Transport [c, p] in Saccharomyces cerevisiae S288C
Subsystem of The Consensus Genome-Scale Metabolic Model of Yeast (hongzhonglu/digital_cell_course), a genome-scale metabolic model of Saccharomyces cerevisiae S288C. It holds 28 reactions and 1 gene.

reaction | equation | compartment | EC | gene rule | PMID
r_1111: ADP/ATP transporter | ADP [peroxisome] + ATP [cytoplasm] + H+ [peroxisome] → ADP [cytoplasm] + ATP [peroxisome] + H+ [cytoplasm] | several | - | ANT1 [YPR128C] | -
r_1116: AMP/ATP transporter | AMP [peroxisome] + ATP [cytoplasm] + H+ [peroxisome] → AMP [cytoplasm] + ATP [peroxisome] + H+ [cytoplasm] | several | - | ANT1 [YPR128C] | -
r_1610: 4-hydroxy-2-oxoglutarate transport | 4-hydroxy-2-oxoglutarate [cytoplasm] ⇌ 4-hydroxy-2-oxoglutarate [peroxisome] | several | - | - | -
r_1638: acetylcarnitine transport | O-acetylcarnitine [peroxisome] → O-acetylcarnitine [cytoplasm] | several | - | - | -
r_1647: AKG transporter, peroxisome | 2-oxoglutarate [cytoplasm] ⇌ 2-oxoglutarate [peroxisome] | several | - | - | -
r_1659: aspartate-glutamate transporter | L-aspartate [cytoplasm] + L-glutamate [peroxisome] ⇌ L-aspartate [peroxisome] + L-glutamate [cytoplasm] | several | - | - | -
r_1673: carnitine transport | (R)-carnitine [cytoplasm] → (R)-carnitine [peroxisome] | several | - | - | -
r_1674: carnitine-acetylcarnitine carrier | (R)-carnitine [cytoplasm] + O-acetylcarnitine [peroxisome] → (R)-carnitine [peroxisome] + O-acetylcarnitine [cytoplasm] | several | - | - | -
r_1695: CO2 transport | CO2 [cytoplasm] ⇌ CO2 [peroxisome] | several | - | - | -
r_1700: coenzyme A transport | CoA [peroxisome] ⇌ CoA [cytoplasm] | several | - | - | -
r_1747: diphosphate transport | diphosphate [cytoplasm] ⇌ diphosphate [peroxisome] | several | - | - | -
r_1776: fatty acid transport | octanoate [cytoplasm] ⇌ octanoate [peroxisome] | several | - | - | -
r_1817: glyoxylate transport | glyoxylate [cytoplasm] ⇌ glyoxylate [peroxisome] | several | - | - | -
r_1830: H+ diffusion | H+ [cytoplasm] ⇌ H+ [peroxisome] | several | - | - | -
r_1885: L-erythro-4-hydroxyglutamate transport | erythro-4-hydroxy-L-glutamic acid [cytoplasm] ⇌ erythro-4-hydroxy-L-glutamic acid [peroxisome] | several | - | - | -
r_1971: NMN transport | NMN [cytoplasm] ⇌ NMN [peroxisome] | several | - | - | -
r_1980: O2 transport | oxygen [cytoplasm] ⇌ oxygen [peroxisome] | several | - | - | -
r_1991: oxidized thioredoxin transport | TRX1 disulphide [cytoplasm] ⇌ TRX1 disulphide [peroxisome] | several | - | - | -
r_2037: reduced thioredoxin transport | TRX1 [cytoplasm] ⇌ TRX1 [peroxisome] | several | - | - | -
r_2087: tyrosine transport | L-tyrosine [cytoplasm] ⇌ L-tyrosine [peroxisome] | several | - | - | -
r_2098: water diffusion | H2O [cytoplasm] ⇌ H2O [peroxisome] | several | - | - | -
r_2229: butyrate (n-C4:0) transport, cytoplasm-peroxisome | butyrate [cytoplasm] ⇌ butyrate [peroxisome] | several | - | - | -
r_2230: hexanoate (n-C6:0) transport, cytoplasm-peroxisome | hexanoate [cytoplasm] ⇌ hexanoate [peroxisome] | several | - | - | -
r_4601: 3-(4-hydroxyphenyl)pyruvate transport | 3-(4-hydroxyphenyl)pyruvate [cytoplasm] + H+ [cytoplasm] ⇌ 3-(4-hydroxyphenyl)pyruvate [peroxisome] + H+ [peroxisome] | several | - | - | -
r_4686: propionate transport, cytosol | propionate [peroxisome] ⇌ propionate [cytoplasm] | several | - | - | -
r_1688: citrate/isocitrate antiport | citrate [cytoplasm] + isocitrate [peroxisome] ⇌ citrate [peroxisome] + isocitrate [cytoplasm] | several | - | - | -
r_1689: citrate/malate antiport | (S)-malate [cytoplasm] + citrate [peroxisome] ⇌ (S)-malate [peroxisome] + citrate [cytoplasm] | several | - | - | -
r_1930: malate/oxaloacetate shuttle | (S)-malate [peroxisome] + oxaloacetate [cytoplasm] ⇌ (S)-malate [cytoplasm] + oxaloacetate [peroxisome] | several | - | - | -